One subsystem of Results_151012_glucose_0.25_iMM904_NADcorrected_1127_FTHFLm_g_m_n_c (tlawrence3/Tasmanian-Devil), a genome-scale metabolic model of Saccharomyces cerevisiae S288C: 18 reactions and 8 genes.
The model file names no subsystems; reactions are grouped by the subsystem or pathway that their identifiers have in BiGG, VMH, KEGG or MetaCyc, so a group may be only a fragment of its pathway.

reaction | equation | compartment | EC | gene rule | PMID
Chorismate pyruvate lyase | chorismate -> 4_Hydroxybenzoate + Pyruvate | cytosol | 4.1.3.40 | - | -
Dihydrofolate synthase | Dihydropteroate + L_Glutamate -> 7 8 Dihydrofolate | cytosol | 6.3.2.12, 6.3.2.17 | - | -
Dihydroneopterin triphosphate pyrophosphatase | 2 Amino 4 hydroxy 6 erythro 1 2 3 trihydroxypropyl dihydropteridine triphosphate -> Dihydroneopterin_monophosphate | cytosol | 3.6.1.67 | - | -
Isopentenyl-diphosphate D-isomerase | Isopentenyl_diphosphate <-> Dimethylallyl_diphosphate | cytosol | 5.3.3.2 | IDI1 | -
Dimethylallyltranstransferase | Dimethylallyl_diphosphate + Isopentenyl_diphosphate -> Geranyl_diphosphate | cytosol | 2.5.1.1 | ERG20 | -
Geranyltranstransferase | Geranyl_diphosphate + Isopentenyl_diphosphate -> Farnesyl_diphosphate | cytosol | 2.5.1.10 | ERG20 | -
3-methyl-2-oxobutanoate hydroxymethyltransferase | 3 Methyl 2 oxobutanoate + 5 10 Methylenetetrahydrofolate -> 2_Dehydropantoate + 5 6 7 8 Tetrahydrofolate | cytosol | 2.1.2.11 | ECM31 | -
NAD kinase | NAD+ -> NADP+ | cytosol | 2.7.1.23 | UTR1 or YEF1 or POS5 | -
NADP phosphatase | NADP+ -> NAD+ | cytosol | 3.1.3.-, 3.1.3.1, 3.1.3.2 | - | -
NAD synthase (nh3) | Deamino_NAD -> NAD+ | cytosol | 6.3.1.5, 6.3.5.1 | QNS1 | -
Pantothenate synthase | beta_Alanine + R Pantoate -> R Pantothenate | cytosol | 6.3.2.1 | PAN6 | -
Pyrimidine phosphatase | 5 Amino 6 5 phosphoribitylamino uracil -> 4 1 D Ribitylamino 5 aminouracil | cytosol | 3.1.3.-, 3.1.3.104 | - | -
Phosphopantothenate-cysteine ligase | D 4 Phosphopantothenate + L_Cysteine -> N R 4 Phosphopantothenoyl L cysteine | cytosol | 6.3.2.5 | - | -
Phosphopantothenoylcysteine decarboxylase | N R 4 Phosphopantothenoyl L cysteine -> CO2 + Pantetheine 4 phosphate | cytosol | 4.1.1.36 | - | -
Pantetheine-phosphate adenylyltransferase | AMP + Pantetheine 4 phosphate -> Dephospho_CoA | cytosol | 2.7.7.3 | - | -
Dephospho-CoA kinase | Dephospho_CoA -> Coenzyme_A | cytosol | 2.7.1.24 | - | -
Hypothetical enyme | Pyridoxamine 5 phosphate -> Pyridoxamine | cytosol | 3.1.3.74 | - | -
Pyridoxamine kinase | Pyridoxamine -> Pyridoxamine 5 phosphate | cytosol | 2.7.1.35 | - | -

Genes: ERG20, IDI1, ECM31, UTR1, YEF1, POS5, QNS1, PAN6

Subsystem: Cofactor and Prosthetic Group Biosynthesis